One subsystem of lane122s000528_shovill (franciscozorrilla/soil_auxo), a genome-scale metabolic model of an organism or community that the file does not name: 10 reactions and 11 genes.
The model file names no subsystems; reactions are grouped by the subsystem or pathway that their identifiers have in BiGG, VMH, KEGG or MetaCyc, so a group may be only a fragment of its pathway.

1. 2-dehydro-3-deoxy-phosphogluconate aldolase, EC 4.1.2.14, 4.1.2.55
   2-Dehydro-3-deoxy-D-gluconate 6-phosphate => Glyceraldehyde 3-phosphate + Pyruvate  (cytosol)
   Genes: contig00002_207

2. Transaldolase, EC 2.2.1.2
   Glyceraldehyde 3-phosphate + Sedoheptulose 7-phosphate <=> D-Erythrose 4-phosphate + D-Fructose 6-phosphate  (cytosol)
   Genes: contig00003_45

3. Transketolase, EC 2.2.1.1
   D-Erythrose 4-phosphate + D-Xylulose 5-phosphate <=> D-Fructose 6-phosphate + Glyceraldehyde 3-phosphate  (cytosol)
   Genes: contig00001_48

4. Transketolase, EC 2.2.1.1
   Alpha-D-Ribose 5-phosphate + D-Xylulose 5-phosphate <=> Glyceraldehyde 3-phosphate + Sedoheptulose 7-phosphate  (cytosol)
   Genes: contig00001_48

5. Glucose 6-phosphate dehydrogenase, EC 1.1.1.363, 1.1.1.49
   D-Glucose 6-phosphate + Nicotinamide adenine dinucleotide phosphate <=> 6-phospho-D-glucono-1,5-lactone + H+ + Nicotinamide adenine dinucleotide phosphate - reduced  (cytosol)
   Genes: contig00002_384

6. 6-phosphogluconolactonase, EC 3.1.1.31
   6-phospho-D-glucono-1,5-lactone + H2O => 6-Phospho-D-gluconate + H+  (cytosol)
   Genes: contig00001_612

7. Phosphogluconate dehydrogenase, EC 1.1.1.351, 1.1.1.44
   6-Phospho-D-gluconate + Nicotinamide adenine dinucleotide phosphate => CO2 + Nicotinamide adenine dinucleotide phosphate - reduced + D-Ribulose 5-phosphate  (cytosol)
   Genes: contig00002_385 or contig00002_577 or contig00005_111

8. Ribulose 5-phosphate 3-epimerase, EC 5.1.3.1
   D-Ribulose 5-phosphate <=> D-Xylulose 5-phosphate  (cytosol)
   Genes: contig00001_320

9. Ribose-5-phosphate isomerase, EC 5.3.1.6
   Alpha-D-Ribose 5-phosphate <=> D-Ribulose 5-phosphate  (cytosol)
   Genes: contig00003_64

10. Glucose 6 phosphate isomerase, EC 5.1.3.15, 5.3.1.9
   D-Glucose 6-phosphate <=> Beta D glucose 6 phosphate  (cytosol)
   Genes: contig00003_631

Subsystem: Pentose phosphate pathway